Porphyrin metabolism - Saccharolobus islandicus M.14.25
KEGG pathway sia00860
Organism: Saccharolobus islandicus M.14.25 (Prokaryotes > Archaea > Thermoproteota > Saccharolobus)
Derived from the reference map by orthology, which does not show that the pathway is active here.
Class: Metabolism > Metabolism of cofactors and vitamins

Porphyrins are a group of chemical compounds with the backbone ring structure consisting of four linked pyrrole units. Metal complexes of porphyrins, as well as those of corrinoids with the one-carbon shorter ring structure, play important biological roles. They include iron-containing heme, magnesium-containing chlorophyll, nickel-containing coenzyme F430 and cobalt-containing cobamide (such as vitamin B12 coenzyme) as shown in this map.

## Cobalamin biosynthesis, anaerobic, uroporphyrinogen III => sirohydrochlorin => cobyrinate a,c-diamide (module M00924, partly present)
1. Uroporphyrinogen III => Precorrin 2. 2 S-Adenosyl-L-methionine + Uroporphyrinogen III <=> 2 S-Adenosyl-L-homocysteine + Precorrin 2 (R03194, EC 2.1.1.107). Catalysed by uroporphyrin-III C-methyltransferase: M1425_0226, M1425_2419.
2. Precorrin 2 => Sirohydrochlorin. Precorrin 2 + NAD+ <=> Sirohydrochlorin + NADH + H+ (R03947, EC 1.3.1.76). Catalysed by precorrin-2 dehydrogenase: M1425_1956.
3. Sirohydrochlorin => Cobalt-sirohydrochlorin. Sirohydrochlorin + Cobalt ion <=> Cobalt-sirohydrochlorin + 2 H+ (R05807, EC 4.99.1.3). Catalysed by sirohydrochlorin cobaltochelatase: M1425_1694.
4. Cobalt-sirohydrochlorin => Cobalt-factor III. Cobalt-sirohydrochlorin + S-Adenosyl-L-methionine <=> Cobalt-factor III + S-Adenosyl-L-homocysteine (R05808, EC 2.1.1.151). Catalysed by precorrin-2/cobalt-factor-2 C20-methyltransferase: M1425_0109.
5. Cobalt-factor III => Cobalt-precorrin 4. S-Adenosyl-L-methionine + Cobalt-factor III + Reduced acceptor <=> S-Adenosyl-L-homocysteine + Cobalt-precorrin 4 + Acceptor (R11580, EC 2.1.1.272). Catalysed by precorrin-3B C17-methyltransferase / cobalt-factor III methyltransferase: M1425_0112.
6. Cobalt-precorrin 4 => Cobalt-precorrin 5A. Cobalt-precorrin 4 + S-Adenosyl-L-methionine <=> Cobalt-precorrin 5A + S-Adenosyl-L-homocysteine (R05810, EC 2.1.1.271). Catalysed by precorrin-4/cobalt-precorrin-4 C11-methyltransferase: M1425_0108.
7. Cobalt-precorrin 5A => Cobalt-precorrin 5B. Cobalt-precorrin 5A + H2O <=> Cobalt-precorrin 5B + Acetaldehyde (R07772, EC 3.7.1.12). Catalysed by cobalt-precorrin 5A hydrolase: M1425_0107, M1425_1996.
8. Cobalt-precorrin 5B => Cobalt-precorrin 6. Cobalt-precorrin 5B + S-Adenosyl-L-methionine <=> Cobalt-precorrin 6 + S-Adenosyl-L-homocysteine (R07773, EC 2.1.1.195). Catalysed by cobalt-precorrin-5B (C1)-methyltransferase: M1425_0111.
9. Cobalt-precorrin 6 => Cobalt-dihydro-precorrin 6. Reaction R05812. No gene is listed for this step.
10. Cobalt-dihydro-precorrin 6 => Cobalt-precorrin 7. Cobalt-dihydro-precorrin 6 + S-Adenosyl-L-methionine <=> Cobalt-precorrin 7 + S-Adenosyl-L-homocysteine + CO2 (R07774, EC 2.1.1.196). Catalysed by cobalt-precorrin-6B (C15)-methyltransferase: M1425_0110.
11. Cobalt-precorrin 7 => Cobalt-precorrin 8. Cobalt-precorrin 7 + S-Adenosyl-L-methionine <=> Cobalt-precorrin 8 + S-Adenosyl-L-homocysteine (R07775, EC 2.1.1.289). Catalysed by cobalt-precorrin-7 (C5)-methyltransferase: M1425_0106.
12. Cobalt-precorrin 8 <=> Cobyrinate (R05814, EC 5.4.99.60). Catalysed by precorrin-8X/cobalt-precorrin-8 methylmutase: M1425_0113.
13. Cobyrinate => Cob(II)yrinate a,c diamide. Cobyrinate + 2 L-Glutamine + 2 ATP + 2 H2O <=> Cob(II)yrinate a,c diamide + 2 L-Glutamate + 2 ADP + 2 Orthophosphate (R05815, EC 6.3.5.11). Catalysed by cobyrinic acid a,c-diamide synthase: M1425_1699.

## Siroheme biosynthesis, glutamyl-tRNA => siroheme (module M00846, partly present)
1. L-Glutamyl-tRNA(Glu) => (S)-4-Amino-5-oxopentanoate. L-Glutamyl-tRNA(Glu) + NADPH + H+ <=> (S)-4-Amino-5-oxopentanoate + tRNA(Glu) + NADP+ (R04109, EC 1.2.1.70). Catalysed by glutamyl-tRNA reductase: M1425_1955.
2. (S)-4-Amino-5-oxopentanoate => 5-Aminolevulinate. 5-Aminolevulinate <=> (S)-4-Amino-5-oxopentanoate (R02272, EC 5.4.3.8). Catalysed by glutamate-1-semialdehyde 2,1-aminomutase: M1425_1953.
3. 5-Aminolevulinate => Porphobilinogen. 2 5-Aminolevulinate <=> Porphobilinogen + 2 H2O (R00036, EC 4.2.1.24). Catalysed by porphobilinogen synthase: M1425_1954.
4. Porphobilinogen => Hydroxymethylbilane. 4 Porphobilinogen + H2O <=> Hydroxymethylbilane + 4 Ammonia (R00084, EC 2.5.1.61). Catalysed by hydroxymethylbilane synthase: M1425_1952.
5. Hydroxymethylbilane => Uroporphyrinogen III. Hydroxymethylbilane <=> Uroporphyrinogen III + H2O (R03165, EC 4.2.1.75). Catalysed by uroporphyrinogen-III synthase: M1425_1951.
6. Uroporphyrinogen III => Precorrin 2. Reaction R03194 (M1425_0226, M1425_2419), as in step 1 of module M00924.
7. Precorrin 2 => Sirohydrochlorin. Reaction R03947 (M1425_1956), as in step 2 of module M00924.
8. Sirohydrochlorin => Siroheme. Reaction R02864. No gene is listed for this step.

## Cobalamin biosynthesis, cobyrinate a,c-diamide => cobalamin (module M00122, partly present)
1. Cob(II)yrinate a,c diamide => Adenosyl cobyrinate a,c diamide. 2 ATP + 2 Cob(II)yrinate a,c diamide + [Reduced NADPH---hemoprotein reductase] <=> 2 Triphosphate + 2 Adenosyl cobyrinate a,c diamide + [Oxidized NADPH---hemoprotein reductase] (R12184, EC 2.5.1.17). Catalysed by cob(I)alamin adenosyltransferase: M1425_1543, M1425_1727.
2. Adenosyl cobyrinate a,c diamide => Adenosyl cobyrinate hexaamide. Adenosyl cobyrinate a,c diamide + 4 L-Glutamine + 4 ATP + 4 H2O <=> Adenosyl cobyrinate hexaamide + 4 L-Glutamate + 4 Orthophosphate + 4 ADP (R05225, EC 6.3.5.10). Catalysed by adenosylcobyric acid synthase: M1425_2133.
3. Adenosyl cobyrinate hexaamide => Adenosyl cobinamide. ATP + Adenosyl cobyrinate hexaamide + (R)-1-Aminopropan-2-ol <=> ADP + Orthophosphate + Adenosyl cobinamide (R07302, EC 6.3.1.10). Catalysed by adenosylcobinamide-phosphate synthase: M1425_2131.
4. Adenosyl cobinamide => Adenosyl cobinamide phosphate. Reaction R05221 or R06558. No gene is listed for this step.
Alternative to steps 3-4: Adenosyl cobyrinate hexaamide => Adenosyl cobinamide phosphate. Adenosyl cobyrinate hexaamide + D-1-Aminopropan-2-ol O-phosphate + ATP <=> Adenosyl cobinamide phosphate + ADP + Orthophosphate (R06529, EC 6.3.1.10). Catalysed by adenosylcobinamide-phosphate synthase: M1425_2131.
5. Adenosyl cobinamide phosphate => Adenosine-GDP-cobinamide. Adenosyl cobinamide phosphate + GTP <=> Adenosine-GDP-cobinamide + Diphosphate (R05222, EC 2.7.7.62). Catalysed by adenosylcobinamide-phosphate guanylyltransferase: M1425_2063.
6. New starting compound: Dimethylbenzimidazole => N1-(5-Phospho-alpha-D-ribosyl)-5,6-dimethylbenzimidazole. Reaction R04148. No gene is listed for this step.
7. N1-(5-Phospho-alpha-D-ribosyl)-5,6-dimethylbenzimidazole => alpha-Ribazole. Reaction R04594. No gene is listed for this step.
8. Adenosine-GDP-cobinamide + alpha-Ribazole => Cobamide coenzyme. Cobamide coenzyme + GMP <=> Adenosine-GDP-cobinamide + alpha-Ribazole (R05223, EC 2.7.8.26). Catalysed by adenosylcobinamide-GDP ribazoletransferase: M1425_2132.

## Cobalamin biosynthesis, aerobic, uroporphyrinogen III => precorrin 2 => cobyrinate a,c-diamide (module M00925, partly present)
1. Uroporphyrinogen III => Precorrin 2. Reaction R03194 (M1425_0226, M1425_2419), as in step 1 of module M00924.
2. Precorrin 2 => Precorrin 3A. S-Adenosyl-L-methionine + Precorrin 2 <=> S-Adenosyl-L-homocysteine + Precorrin 3A + H+ (R03948, EC 2.1.1.130). Catalysed by precorrin-2/cobalt-factor-2 C20-methyltransferase: M1425_0109.
3. Precorrin 3A => Precorrin 3B. Reaction R05217. No gene is listed for this step.
4. Precorrin 3B => Precorrin 4. S-Adenosyl-L-methionine + Precorrin 3B <=> S-Adenosyl-L-homocysteine + Precorrin 4 (R05180, EC 2.1.1.131). Catalysed by precorrin-3B C17-methyltransferase / cobalt-factor III methyltransferase: M1425_0112.
5. Precorrin 4 => Precorrin 5. S-Adenosyl-L-methionine + Precorrin 4 <=> S-Adenosyl-L-homocysteine + Precorrin 5 (R05181, EC 2.1.1.133). Catalysed by precorrin-4/cobalt-precorrin-4 C11-methyltransferase: M1425_0108.
6. Precorrin 5 => Precorrin 6X. Reaction R05219. No gene is listed for this step.
7. Precorrin 6X => Precorrin 6Y. Reaction R05150. No gene is listed for this step.
8. Precorrin 6Y => Precorrin 8X. Reaction R05149. No gene is listed for this step.
9. Precorrin 8X <=> Hydrogenobyrinate (R05177, EC 5.4.99.61). Catalysed by precorrin-8X/cobalt-precorrin-8 methylmutase: M1425_0113.
10. Hydrogenobyrinate => Hydrogenobyrinate a,c diamide. Hydrogenobyrinate + 2 L-Glutamine + 2 ATP + 2 H2O <=> Hydrogenobyrinate a,c diamide + 2 Orthophosphate + 2 L-Glutamate + 2 ADP (R05224, EC 6.3.5.9). Catalysed by cobyrinic acid a,c-diamide synthase: M1425_1699.
11. Hydrogenobyrinate a,c diamide => Cob(II)yrinate a,c diamide. Reaction R05227. No gene is listed for this step.

## Heme biosynthesis, archaea, siroheme => heme (module M00847, partly present)
1. Siroheme => 12,18-Didecarboxysiroheme. Reaction R12000. No gene is listed for this step.
2. 12,18-Didecarboxysiroheme <=> Fe-coproporphyrin III (R12001). Catalysed by Fe-coproporphyrin III synthase: M1425_1047.
3. Fe-coproporphyrin III => Heme. Fe-coproporphyrin III + 2 S-Adenosyl-L-methionine <=> Heme + 2 CO2 + 2 5'-Deoxyadenosine + 2 L-Methionine (R12002, EC 1.3.98.6). Catalysed by AdoMet-dependent heme synthase: M1425_1048.

## Further reactions
L-Glutamate => L-Glutamyl-tRNA(Glu). tRNA(Glu) + L-Glutamate + ATP <=> L-Glutamyl-tRNA(Glu) + Diphosphate + AMP (R05578, EC 6.1.1.17). Catalysed by glutamyl-tRNA synthetase: M1425_2031.
Cob(I)yrinate a,c diamide => Adenosyl cobyrinate a,c diamide. Cob(I)yrinate a,c diamide + ATP <=> Adenosyl cobyrinate a,c diamide + Triphosphate (R05220, EC 2.5.1.17). Catalysed by cob(I)alamin adenosyltransferase: M1425_1543, M1425_1727.
Bilirubin beta-diglucuronide => D-Urobilinogen. Bilirubin beta-diglucuronide + 2 H2O + 3 Reduced acceptor <=> D-Urobilinogen + 2 D-Glucuronate + 3 Acceptor (R04979, EC 3.2.1.31). Catalysed by beta-glucuronidase: M1425_2319.
Heme => Heme O. Heme + H2O + trans,trans-Farnesyl diphosphate <=> Heme O + Diphosphate (R07411, EC 2.5.1.141). Catalysed by heme o synthase: M1425_1480.
Adenosyl cobinamide => Adenosyl cobyrinate hexaamide. Adenosyl cobyrinate hexaamide + (R)-1-Aminopropan-2-ol <=> Adenosyl cobinamide + H2O (R05226, EC 3.5.1.90). Catalysed by adenosylcobinamide hydrolase: M1425_0519.
Cob(I)alamin => Cobamide coenzyme. ATP + Cob(I)alamin <=> Triphosphate + Cobamide coenzyme (R01492, EC 2.5.1.17). Catalysed by cob(I)alamin adenosyltransferase: M1425_1543, M1425_1727.
Cobinamide => Adenosyl cobinamide. ATP + Cobinamide <=> Triphosphate + Adenosyl cobinamide (R07268, EC 2.5.1.17). Catalysed by cob(I)alamin adenosyltransferase: M1425_1543, M1425_1727.
